AGORA2 Escherichia coli MP021566 1: Fluorobenzoate degradation
Organism: Escherichia coli MP021566 1
3 reactions and 1 gene.

- 3-Fluorocyclohexadiene-cis,cis-1,2-diol-1-carboxylate + NAD+ -> 3-Fluorocatechol + CO2 + NADH in the cytosol. 3-fluorocyclohexadiene-cis,cis-1,2-diol-1-carboxylate:NAD+oxidoreductase (decarboxylating), encoded by WP_000347642.1.
- 4-Fluorocyclohexadiene-cis,cis-1,2-diol-1-carboxylate + NAD+ <-> 4-Fluorocatechol + CO2 + NADH in the cytosol. 4-fluorocyclohexadiene-cis,cis-1,2-diol-1-carboxylate:NAD+oxidoreductase (decarboxylating), encoded by WP_000347642.1.
- 5-Fluorocyclohexadiene-cis,cis-1,2-diol-1-carboxylate + NAD+ <-> 4-Fluorocatechol + CO2 + NADH in the cytosol. 5-Fluorocyclohexadiene-cis,cis-1,2-diol-1-carboxylate:NAD+oxidoreductase (decarboxylating), encoded by WP_000347642.1.